One subsystem of Gut microbiome atlas model msp_1033, a genome-scale metabolic model of [Clostridium] sp. CAG:273 (metagenomic species pangenome msp_1033): 142 reactions.
The model file names no subsystems; reactions are grouped by the subsystem or pathway that their identifiers have in BiGG, VMH, KEGG or MetaCyc, so a group may be only a fragment of its pathway.

1. t_Cl
   Cl- [boundary] <=> Cl- [cytosol]

2. t_Sulfate
   Sulfate [boundary] <=> Sulfate [cytosol]

3. t_Cu2+
   Cu2+ [boundary] <=> Cu2+ [cytosol]

4. t_Mg
   Mg [boundary] <=> Mg [cytosol]

5. t_Ca2+
   Ca2+ [boundary] <=> Ca2+ [cytosol]

6. t_NH3
   NH3 [boundary] <=> NH3 [cytosol]

7. t_H2O
   H2O [boundary] <=> H2O [cytosol]

8. t_Biomass
   Biomass [boundary] <=> Biomass [cytosol]

9. t_D-Lactate
   D-Lactate [boundary] <=> D-Lactate [cytosol]

10. t_Ethanol
   Ethanol [boundary] <=> Ethanol [cytosol]

11. t_Formate
   Formate [boundary] <=> Formate [cytosol]

12. t_L-Lactate
   L-Lactate [boundary] <=> L-Lactate [cytosol]

13. t_Nitrite
   Nitrite [boundary] <=> Nitrite [cytosol]

14. t_Phosphate
   Phosphate [boundary] <=> Phosphate [cytosol]

15. t_Propionate
   Propionate [boundary] <=> Propionate [cytosol]

16. t_O2
   O2 [boundary] <=> O2 [cytosol]

17. t_D-Glucose
   D-Glucose [boundary] <=> D-Glucose [cytosol]

18. t_CO2
   CO2 [boundary] <=> CO2 [cytosol]

19. t_Acetate
   Acetate [boundary] <=> Acetate [cytosol]

20. t_Succinate
   Succinate [boundary] <=> Succinate [cytosol]

21. t_H2S
   H2S [boundary] <=> H2S [cytosol]

22. t_Fe2
   Fe2+ [boundary] <=> Fe2+ [cytosol]

23. t_fe3
   fe3 [boundary] <=> fe3 [cytosol]

24. t_Acetaldehyde
   Acetaldehyde [boundary] <=> Acetaldehyde [cytosol]

25. t_Adenosine
   Adenosine [boundary] <=> Adenosine [cytosol]

26. t_AMP
   AMP [boundary] <=> AMP [cytosol]

27. t_Amylotriose
   Amylotriose [boundary] <=> Amylotriose [cytosol]

28. t_BIOT
   BIOT [boundary] <=> BIOT [cytosol]

29. t_Choline
   Choline [boundary] <=> Choline [cytosol]

30. t_Cytidine
   Cytidine [boundary] <=> Cytidine [cytosol]

31. t_Cytosine
   Cytosine [boundary] <=> Cytosine [cytosol]

32. t_DAlanine
   D-Alanine [boundary] <=> D-Alanine [cytosol]

33. t_Deoxyadenosine
   Deoxyadenosine [boundary] <=> Deoxyadenosine [cytosol]

34. t_Deoxycytidine
   Deoxycytidine [boundary] <=> Deoxycytidine [cytosol]

35. t_Deoxyguanosine
   Deoxyguanosine [boundary] <=> Deoxyguanosine [cytosol]

36. t_Deoxyinosine
   Deoxyinosine [boundary] <=> Deoxyinosine [cytosol]

37. t_Deoxyuridine
   Deoxyuridine [boundary] <=> Deoxyuridine [cytosol]

38. t_DRibose
   D-Ribose [boundary] <=> D-Ribose [cytosol]

39. t_DSerine
   D-Serine [boundary] <=> D-Serine [cytosol]

40. t_Glycerol
   Glycerol [boundary] <=> Glycerol [cytosol]

41. t_GSH
   GSH [boundary] <=> GSH [cytosol]

42. t_Guanine
   Guanine [boundary] <=> Guanine [cytosol]

43. t_H2S2O3
   H2S2O3 [boundary] <=> H2S2O3 [cytosol]

44. t_Heme
   Heme [boundary] <=> Heme [cytosol]

45. t_Homocysteine
   Homocysteine [boundary] <=> Homocysteine [cytosol]

46. t_HYXN
   HYXN [boundary] <=> HYXN [cytosol]

47. t_Inosine
   Inosine [boundary] <=> Inosine [cytosol]

48. t_LACT
   LACT [boundary] <=> LACT [cytosol]

49. t_LAlanine
   L-Alanine [boundary] <=> L-Alanine [cytosol]

50. t_LArabinose
   L-Arabinose [boundary] <=> L-Arabinose [cytosol]

51. t_LArginine
   L-Arginine [boundary] <=> L-Arginine [cytosol]

52. t_LAsparagine
   L-Asparagine [boundary] <=> L-Asparagine [cytosol]

53. t_LAspartate
   L-Aspartate [boundary] <=> L-Aspartate [cytosol]

54. t_LCysteine
   L-Cysteine [boundary] <=> L-Cysteine [cytosol]

55. t_LGlutamate
   L-Glutamate [boundary] <=> L-Glutamate [cytosol]

56. t_LGlutamine
   L-Glutamine [boundary] <=> L-Glutamine [cytosol]

57. t_LHistidine
   L-Histidine [boundary] <=> L-Histidine [cytosol]

58. t_LInositol
   L-Inositol [boundary] <=> L-Inositol [cytosol]

59. t_LIsoleucine
   L-Isoleucine [boundary] <=> L-Isoleucine [cytosol]

60. t_LLeucine
   L-Leucine [boundary] <=> L-Leucine [cytosol]

61. t_LLysine
   L-Lysine [boundary] <=> L-Lysine [cytosol]

62. t_LMethionine
   L-Methionine [boundary] <=> L-Methionine [cytosol]

63. t_LPhenylalanine
   L-Phenylalanine [boundary] <=> L-Phenylalanine [cytosol]

64. t_LThreonine
   L-Threonine [boundary] <=> L-Threonine [cytosol]

65. t_LTryptophan
   L-Tryptophan [boundary] <=> L-Tryptophan [cytosol]

66. t_LTyrosine
   L-Tyrosine [boundary] <=> L-Tyrosine [cytosol]

67. t_LValine
   L-Valine [boundary] <=> L-Valine [cytosol]

68. t_Maltose
   Maltose [boundary] <=> Maltose [cytosol]

69. t_Niacin
   Niacin [boundary] <=> Niacin [cytosol]

70. t_Ornithine
   Ornithine [boundary] <=> Ornithine [cytosol]

71. t_PPi
   PPi [boundary] <=> PPi [cytosol]

72. t_XAN
   XAN [boundary] <=> XAN [cytosol]

73. t_(R)3Hydroxybutanoate
   (R)-3-Hydroxybutanoate [boundary] <=> (R)-3-Hydroxybutanoate [cytosol]

74. t_5Deoxyadenosine
   5'-Deoxyadenosine [boundary] <=> 5'-Deoxyadenosine [cytosol]

75. t_Acetoacetate
   Acetoacetate [boundary] <=> Acetoacetate [cytosol]

76. t_CysGly
   Cys-Gly [boundary] <=> Cys-Gly [cytosol]

77. t_Glycine
   Glycine [boundary] <=> Glycine [cytosol]

78. t_Glycolaldehyde
   Glycolaldehyde [boundary] <=> Glycolaldehyde [cytosol]

79. t_LProline
   L-Proline [boundary] <=> L-Proline [cytosol]

80. t_Maltohexaose
   Maltohexaose [boundary] <=> Maltohexaose [cytosol]

81. t_Methanol
   Methanol [boundary] <=> Methanol [cytosol]

82. t_NAcetylDglucosamine
   N-Acetyl-D-glucosamine [boundary] <=> N-Acetyl-D-glucosamine [cytosol]

83. t_Putrescine
   Putrescine [boundary] <=> Putrescine [cytosol]

84. t_Pyridoxal
   Pyridoxal [boundary] <=> Pyridoxal [cytosol]

85. t_Riboflavin
   Riboflavin [boundary] <=> Riboflavin [cytosol]

86. t_Sorbitol
   Sorbitol [boundary] <=> Sorbitol [cytosol]

87. t_Spermidine
   Spermidine [boundary] <=> Spermidine [cytosol]

88. t_Sucrose
   Sucrose [boundary] <=> Sucrose [cytosol]

89. t_Taurine
   Taurine [boundary] <=> Taurine [cytosol]

90. t_Thiamin
   Thiamin [boundary] <=> Thiamin [cytosol]

91. t_Thymidine
   Thymidine [boundary] <=> Thymidine [cytosol]

92. t_Uracil
   Uracil [boundary] <=> Uracil [cytosol]

93. t_Uridine
   Uridine [boundary] <=> Uridine [cytosol]

94. t_Mn2+
   Mn2+ [boundary] <=> Mn2+ [cytosol]

95. t_Fumarate
   Fumarate [boundary] <=> Fumarate [cytosol]

96. t_Oxidized glutathione
   Oxidized glutathione [boundary] <=> Oxidized glutathione [cytosol]

97. t_Adenine
   Adenine [boundary] <=> Adenine [cytosol]

98. t_Nicotinamide
   Nicotinamide [boundary] <=> Nicotinamide [cytosol]

99. t_4-Hydroxybenzoate
   4-Hydroxybenzoate [boundary] <=> 4-Hydroxybenzoate [cytosol]

100. t_Co2+
   Co2+ [boundary] <=> Co2+ [cytosol]

101. t_D-Glutamate
   D-Glutamate [boundary] <=> D-Glutamate [cytosol]

102. t_Chorismate
   Chorismate [boundary] <=> Chorismate [cytosol]

103. t_Folate
   Folate [boundary] <=> Folate [cytosol]

104. t_Siroheme
   Siroheme [boundary] <=> Siroheme [cytosol]

105. t_Menaquinone 7
   Menaquinone 7 [boundary] <=> Menaquinone 7 [cytosol]

106. NADH dehydrogenase (menaquinone-7 & 4 protons), EC 1.6.5.3
   NADH [cytosol] + 5 H+ [cytosol] + Menaquinone 7 [cytosol] => NAD [cytosol] + mql7 [cytosol] + 4 H+ [extracellularC]

107. NADH dehydrogenase (Menaquinone 7 & 2 protons)
   NADH [cytosol] + 3 H+ [cytosol] + Menaquinone 7 [cytosol] => NAD [cytosol] + mql7 [cytosol] + 2 H+ [extracellularC]

108. t_2-Demethylmenaquinone 8
   2-Demethylmenaquinone 8 [boundary] <=> 2-Demethylmenaquinone 8 [cytosol]

109. NADH dehydrogenase (demethylmenaquinone-8 & 3 protons) (periplasm), EC 1.6.5.3
   NADH [cytosol] + 2-Demethylmenaquinone 8 [cytosol] + H+ [extracellularC] => NAD [cytosol] + 2-Demethylmenaquinol 8 [cytosol]

110. NADH dehydrogenase (demethylmenaquinone-8 & 2.8 protons), EC 1.6.5.3
   NADH [cytosol] + 3.8 H+ [cytosol] + 2-Demethylmenaquinone 8 [cytosol] => NAD [cytosol] + 2-Demethylmenaquinol 8 [cytosol] + 2.8 H+ [extracellularC]

111. t_Menaquinone 8
   Menaquinone 8 [boundary] <=> Menaquinone 8 [cytosol]

112. NADH dehydrogenase (menaquinone-8 & 3 protons) (periplasm), EC 1.6.5.3
   NADH [cytosol] + 4 H+ [cytosol] + Menaquinone 8 [cytosol] => NAD [cytosol] + Menaquinol 8 [cytosol] + 3 H+ [extracellularC]

113. NADH dehydrogenase (menaquinone-8 & 2 protons), EC 1.6.5.3
   NADH [cytosol] + 3 H+ [cytosol] + Menaquinone 8 [cytosol] => NAD [cytosol] + Menaquinol 8 [cytosol] + 2 H+ [extracellularC]

114. t_Ubiquinone-8
   Ubiquinone-8 [boundary] <=> Ubiquinone-8 [cytosol]

115. t_2-Oxobutyrate
   2-Oxobutyrate [boundary] <=> 2-Oxobutyrate [cytosol]

116. t_Neu5Ac
   Neu5Ac [boundary] <=> Neu5Ac [cytosol]

117. t_Glycerol-3-phosphate
   Glycerol-3-phosphate [boundary] <=> Glycerol-3-phosphate [cytosol]

118. t_H+
   H+ [boundary] <=> H+ [cytosol]

119. t_Nicotinamide ribonucleotide
   Nicotinamide ribonucleotide [boundary] <=> Nicotinamide ribonucleotide [cytosol]

120. t_PAN
   PAN [boundary] <=> PAN [cytosol]

121. t_Pyridoxal phosphate
   Pyridoxal phosphate [boundary] <=> Pyridoxal phosphate [cytosol]

122. t_Zn2+
   Zn2+ [boundary] <=> Zn2+ [cytosol]

123. t_1,2-Diacyl-sn-glycerol dioctadecanoyl
   1,2-Diacyl-sn-glycerol dioctadecanoyl [boundary] <=> 1,2-Diacyl-sn-glycerol dioctadecanoyl [cytosol]

124. t_meso-2,6-Diaminopimelate
   meso-2,6-Diaminopimelate [boundary] <=> meso-2,6-Diaminopimelate [cytosol]

125. t_L-Serine
   L-Serine [boundary] <=> L-Serine [cytosol]

126. t_D-Fructose
   D-Fructose [boundary] <=> D-Fructose [cytosol]

127. t_beta D-Galactose
   beta D-Galactose [boundary] <=> beta D-Galactose [cytosol]

128. t_L-Fucose
   L-Fucose [boundary] <=> L-Fucose [cytosol]

129. t_Arabinan
   Arabinan [boundary] <=> Arabinan [cytosol]

130. t_Starch
   Starch [boundary] <=> Starch [cytosol]

131. t_octanoate
   octanoate [boundary] <=> octanoate [cytosol]

132. t_Amylose
   Amylose [boundary] <=> Amylose [cytosol]

133. t_Raffinose_Melitose
   Melitose [boundary] <=> Melitose [cytosol]

134. t_Isovaleric_acid
   Isovaleric acid [boundary] <=> Isovaleric acid [cytosol]

135. t_H2O2
   H2O2 [boundary] <=> H2O2 [cytosol]

136. t_Nitric_oxide
   NO [boundary] <=> NO [cytosol]

137. NADH dehydrogenase (ubiquinone-8 & 3 protons) (periplasm), EC 1.6.5.3
   NADH [cytosol] + 4 H+ [cytosol] + Ubiquinone-8 [cytosol] => NAD [cytosol] + Ubiquinol-8 [cytosol] + 3 H+ [extracellularC]

138. NADH:ubiquinone oxidoreductase, EC 1.6.5.3, 1.6.99.3
   QH2 [cytosol] => Q [cytosol] + 2 H+ [extracellularC]

139. NADH dehydrogenase (ubiquinone-8 & 4 protons), EC 1.6.5.3
   NADH [cytosol] + 5 H+ [cytosol] + Ubiquinone-8 [cytosol] => NAD [cytosol] + Ubiquinol-8 [cytosol] + 4 H+ [extracellularC]

140. NADH dehydrogenase (methylmenaquinone-7 & 4 protons), EC 1.6.5.3
   NADH [cytosol] + 5 H+ [cytosol] + methylmenaquinone 7 [cytosol] => NAD [cytosol] + methymenaquinol 7 [cytosol] + 4 H+ [extracellularC]

141. NADH dehydrogenase (ubiquinone-8 & 3.5 protons), EC 1.6.5.3
   NADH [cytosol] + 4.5 H+ [cytosol] + Ubiquinone-8 [cytosol] => NAD [cytosol] + Ubiquinol-8 [cytosol] + 3.5 H+ [extracellularC]

142. t_Sulfite
   Sulfite [boundary] <=> Sulfite [cytosol]

Subsystem: Transport